One subsystem of HOT1A3_BlastKOALA_KEGG_gapfill_model_SEED_model (wosnat/HOT1A3-model), a genome-scale metabolic model of an organism or community that the file does not name: 3 reactions and 2 genes.
The model file names no subsystems; reactions are grouped by the subsystem or pathway that their identifiers have in BiGG, VMH, KEGG or MetaCyc, so a group may be only a fragment of its pathway.

reaction | equation | compartment | EC | gene rule | PMID
1D myo Inositol 1 phosphate phosphohydrolase | H2O + Inositol 1-phosphate => Phosphate + L-Inositol | cytosol_0 | 3.1.3.25 | ACZ81_RS13565 | -
myo-Inositol-hexakisphosphate 3-phosphohydrolase | H2O + Phytate => Phosphate + H+ + Inositol 1,2,4,5,6-pentakisphosphate | cytosol_0 | 3.1.3.62, 3.1.3.8 | ACZ81_RS08325 | -
1D myo Inositol 4 phosphate phosphohydrolase | H2O + Inositol 4-phosphate => Phosphate + L-Inositol | cytosol_0 | 3.1.3.25 | ACZ81_RS13565 | -

Genes: ACZ81_RS13565, ACZ81_RS08325

Subsystem: Inositol phosphate metabolism